Path2Models BMID000000142085: Glycine, serine and threonine metabolism
Organism: Salmonella enterica subsp. enterica serovar Heidelberg str. B182
32 reactions and 60 genes.
The model assigns no subsystems; reactions are grouped by the KEGG pathway of their KEGG reaction, so a group may be only a fragment of its pathway. Arrows are two-way because the pipeline did not curate directions.

1. ATP:L-aspartate 4-phosphotransferase (MNXR861_i), EC 2.7.2.4
   ATP + L-aspartate(1-) ⇌ 4-phosphonato-L-aspartic acid(2-) + ADP  (intracellular)
   Genes: SU5_0199 or SU5_0296 or SU5_0639 or MetaCyc_GH9O_1_MONOMER or MetaCyc_GH9O_5072_MONOMER or MetaCyc_GH9O_5187_MONOMER

2. L-Aspartate-4-semialdehyde:NADP+ oxidoreductase (phosphorylating) (MNXR832_i), EC 1.2.1.11
   H(+) + 4-phosphonato-L-aspartic acid(2-) + NADPH ⇌ L-aspartate 4-semialdehyde + NADP(+) + phosphate  (intracellular)
   Genes: SU5_04014 or MetaCyc_GH9O_4384_MONOMER

3. L-Homoserine:NAD+ oxidoreductase (MNXR3044_i), EC 1.1.1.3
   H(+) + NADH(2-) + L-aspartate 4-semialdehyde ⇌ L-homoserine zwitterion + NAD(+)  (intracellular)
   Genes: SU5_0199 or SU5_0639

4. ATP:L-homoserine O-phosphotransferase (MNXR3047_i), EC 2.7.1.39
   H(+) + O-phosphonato-L-homoserine(2-) + ADP ⇌ ATP + L-homoserine zwitterion  (intracellular)
   Genes: SU5_0640 or MetaCyc_GH9O_2_MONOMER

5. L-homoserine:NADP+ oxidoreductase (MNXR3045_i), EC 1.1.1.3
   H(+) + L-aspartate 4-semialdehyde + NADPH ⇌ L-homoserine zwitterion + NADP(+)  (intracellular)
   Genes: SU5_0199 or SU5_0639 or MetaCyc_GH9O_1_MONOMER or MetaCyc_GH9O_5072_MONOMER

6. D-Glycerate:NADP+ 2-oxidoreductase (MNXR3016_i), EC 1.1.1.79, 1.1.1.81, 1.1.1.92
   H(+) + 3-hydroxypyruvate + NADPH ⇌ D-glycerate + NADP(+)  (intracellular)
   Genes: SU5_01763

7. ATP:(R)-glycerate 3-phosphotransferase (MNXR2756_i), EC 2.7.1.31
   H(+) + 3-phospho-D-glycerate + ADP ⇌ D-glycerate + ATP  (intracellular)
   Genes: SU5_01218 or SU5_03449 or SU5_03740 or MetaCyc_GH9O_3032_MONOMER

8. D-Glycerate:NAD+ 2-oxidoreductase (MNXR2769_i), EC 1.1.1.26, 1.1.1.29, 1.1.1.79, 1.1.1.81
   H(+) + NADH(2-) + 3-hydroxypyruvate ⇌ D-glycerate + NAD(+)  (intracellular)
   Genes: SU5_01763

9. ATP:(R)-glycerate 2-phosphotransferase (MNXR2757_i), EC 2.7.1.165, 2.7.1.31
   H(+) + 2-phospho-D-glycerate + ADP ⇌ D-glycerate + ATP  (intracellular)
   Genes: MetaCyc_GH9O_4043_MONOMER

10. 3-Phospho-D-glycerate:NAD+ 2-oxidoreductase (MNXR4184_i), EC 1.1.1.95
   H(+) + NADH(2-) + 3-phospho-hydroxypyruvate ⇌ 3-phospho-D-glycerate + NAD(+)  (intracellular)
   Genes: SU5_03563 or MetaCyc_GH9O_3806_MONOMER

11. 2-Phospho-D-glycerate 2,3-phosphomutase (MNXR4195_i), EC 5.4.2.1, 5.4.2.4
   3-phospho-D-glycerate ⇌ 2-phospho-D-glycerate  (intracellular)
   Genes: SU5_01444 or SU5_04181 or SU5_0624 or MetaCyc_GH9O_2747_MONOMER or MetaCyc_GH9O_4590_MONOMER or MetaCyc_GH9O_5752_MONOMER

12. L-threonine:NAD+ oxidoreductase (MNXR5057_i), EC 1.1.1.103
   2 H(+) + NADH(2-) + L-2-amino-3-oxobutanoate ⇌ L-threonine zwitterion + NAD(+)  (intracellular)
   Genes: SU5_04185 or MetaCyc_GH9O_4594_MONOMER

13. dihydrolipoylprotein:NAD+ oxidoreductase (MNXR2572_i), EC 1.8.1.4
   H(+) + NADH(2-) + lipoylprotein ⇌ dihydrolipoylprotein + NAD(+)  (intracellular)
   Genes: SU5_0789

14. S-aminomethyldihydrolipoylprotein:(6S)-tetrahydrofolate aminomethyltransferase (ammonia-forming) (MNXR55550_i), EC 2.1.2.10
   NH4(+) + dihydrolipoylprotein + (6R)-5,10-methylenetetrahydrofolate ⇌ (6S)-5,6,7,8-tetrahydrofolate + S(8)-aminomethyldihydrolipoylprotein  (intracellular)
   Genes: SU5_03556 or SU5_03152

15. glycine:lipoylprotein oxidoreductase (decarboxylating and acceptor-aminomethylating) (MNXR55549_i), EC 1.4.4.2
   CO(2) + S(8)-aminomethyldihydrolipoylprotein ⇌ glycine + lipoylprotein  (intracellular)
   Genes: SU5_03554

16. L-Allothreonine acetaldehyde-lyase (MNXR5056_i), EC 4.1.2.48, 4.1.2.49, 4.1.2.5
   glycine + acetaldehyde ⇌ L-allothreonine zwitterion  (intracellular)
   Genes: SU5_01565

17. 5,10-Methylenetetrahydrofolate:glycine hydroxymethyltransferase (MNXR2619_i), EC 2.1.2.1
   (6R)-5,10-methylenetetrahydrofolate + H2O + glycine ⇌ L-serine + (6S)-5,6,7,8-tetrahydrofolate  (intracellular)
   Genes: SU5_03152 or SU5_03556 or MetaCyc_GH9O_373_MONOMER or MetaCyc_GH9O_2587_MONOMER

18. O-phospho-L-serine phosphohydrolase (MNXR4486_i), EC 3.1.3.2, 3.1.3.26, 3.1.3.3, 3.1.3.8
   H2O + O-phospho-L-serine ⇌ L-serine + phosphate  (intracellular)
   Genes: SU5_0617 or MetaCyc_GH9O_5745_MONOMER

19. L-serine ammonia-lyase (MNXR4812_i), EC 4.2.1.13, 4.3.1.15, 4.3.1.17, 4.3.1.19
   NH4(+) + pyruvate ⇌ L-serine  (intracellular)
   Genes: SU5_02429 or SU5_02788 or SU5_03460 or SU5_03734 or SU5_023 or SU5_03738

20. CDP-diacylglycerol:L-serine 3-phosphatidyltransferase (MNXR58187_i), EC 2.7.8.8
   H(+) + CMP + 3-sn-phosphatidyl-L-serine ⇌ a CDP-diacylglycerol + L-serine  (intracellular)
   Genes: SU5_03195 or MetaCyc_GH9O_322_MONOMER

21. L-serine hydro-lyase [adding 1-C-(indol-3-yl)glycerol 3-phosphate; L-tryptophan and glyceraldehyde-3-phosphate-forming] (MNXR5139_i), EC 4.2.1.20
   H2O + D-glyceraldehyde 3-phosphate + L-tryptophan zwitterion ⇌ L-serine + (1S,2R)-1-C-(indol-3-yl)glycerol 3-phosphate(2-)  (intracellular)
   Genes: SU5_02334 or SU5_02335 or MetaCyc_GH9O_1516_MONOMER

22. L-Serine:glyoxylate aminotransferase (MNXR5465_i), EC 2.6.1.45
   L-serine + glyoxylate ⇌ glycine + 3-hydroxypyruvate  (intracellular)
   Genes: SU5_03152

23. L-threonine acetaldehyde-lyase (glycine-forming) (MNXR5055_i), EC 4.1.2.48, 4.1.2.5
   glycine + acetaldehyde ⇌ L-threonine zwitterion  (intracellular)
   Genes: SU5_01565 or MetaCyc_GH9O_2587_MONOMER

24. L-threonine ammonia-lyase (2-oxobutanoate-forming) (MNXR5058_i), EC 4.3.1.19
   NH4(+) + 2-oxobutanoate ⇌ L-threonine zwitterion  (intracellular)
   Genes: SU5_023 or SU5_03738 or MetaCyc_GH9O_4037_MONOMER or MetaCyc_GH9O_4840_MONOMER

25. O-phospho-L-homoserine phosphate-lyase (adding water;L-threonine-forming) (MNXR5064_i), EC 4.2.3.1, 4.2.99.2
   O-phosphonato-L-homoserine(2-) + H2O ⇌ L-threonine zwitterion + phosphate  (intracellular)
   Genes: SU5_0641 or MetaCyc_GH9O_3_MONOMER

26. Acetyl-CoA:glycine C-acetyltransferase (MNXR2743_i), EC 2.3.1.29, 2.3.1.37
   H(+) + CoA + L-2-amino-3-oxobutanoate ⇌ acetyl-CoA(4-) + glycine  (intracellular)
   Genes: SU5_04186 or MetaCyc_GH9O_4595_MONOMER

27. L-serine hydro-lyase (adding homocysteine; L-cystathionine-forming) (MNXR1363_i), EC 4.2.1.22
   H2O + L-cystathionine dizwitterion ⇌ homocysteine zwitterion + L-serine  (intracellular)
   Genes: MetaCyc_GH9O_512_MONOMER or MetaCyc_GH9O_524_MONOMER

28. Trimethylaminoacetate:L-homosysteine S-methyltransferase (MNXR949_i), EC 2.1.1.5
   homocysteine zwitterion + betaine ⇌ N,N-dimethylglycine zwitterion + L-methionine zwitterion  (intracellular)
   Genes: SU5_0263 or SU5_074

29. 3-Phosphoserine:2-oxoglutarate aminotransferase (MNXR32268_i), EC 2.6.1.52
   2-oxoglutarate + O-phospho-L-serine ⇌ 3-phospho-hydroxypyruvate + L-glutamate  (intracellular)
   Genes: SU5_01606 or MetaCyc_GH9O_2536_MONOMER

30. L-cystathionine cysteine-lyase (deaminating; 2-oxobutanoate-forming) (MNXR1358_i), EC 4.4.1.1
   H2O + L-cystathionine dizwitterion ⇌ NH4(+) + 2-oxobutanoate + L-cysteine zwitterion  (intracellular)
   Genes: MetaCyc_GH9O_524_MONOMER

31. D-serine ammonia-lyase (MNXR4811_i), EC 4.3.1.18
   NH4(+) + pyruvate ⇌ D-serine zwitterion  (intracellular)
   Genes: SU5_04280 or MetaCyc_GH9O_4720_MONOMER

32. aminoacetone:oxygen oxidoreductase(deaminating) (MNXR314_i), EC 1.4.3.21, 1.4.3.4
   NH4(+) + hydrogen peroxide + methylglyoxal ⇌ ammonioacetone + H2O + dioxygen  (intracellular)

Genes: SU5_01444, SU5_04181, SU5_0624, MetaCyc_GH9O_2747_MONOMER, MetaCyc_GH9O_4590_MONOMER, MetaCyc_GH9O_5752_MONOMER, SU5_01218, SU5_03449, SU5_03740, MetaCyc_GH9O_3032_MONOMER, SU5_03563, MetaCyc_GH9O_3806_MONOMER, SU5_01565, SU5_0199, SU5_0296, SU5_0639, MetaCyc_GH9O_1_MONOMER, MetaCyc_GH9O_5072_MONOMER, MetaCyc_GH9O_5187_MONOMER, SU5_01606, MetaCyc_GH9O_2536_MONOMER, SU5_0617, MetaCyc_GH9O_5745_MONOMER, SU5_03152, SU5_03556, MetaCyc_GH9O_373_MONOMER, MetaCyc_GH9O_2587_MONOMER, SU5_023, SU5_03738, MetaCyc_GH9O_4037_MONOMER, MetaCyc_GH9O_4840_MONOMER, SU5_0641, MetaCyc_GH9O_3_MONOMER, SU5_04185, MetaCyc_GH9O_4594_MONOMER, SU5_04186, MetaCyc_GH9O_4595_MONOMER, SU5_04014, MetaCyc_GH9O_4384_MONOMER, SU5_02429, SU5_02788, SU5_03460, SU5_03734, SU5_0640, MetaCyc_GH9O_2_MONOMER, SU5_03554, SU5_04280, MetaCyc_GH9O_4720_MONOMER, SU5_01763, SU5_0789, SU5_03195, MetaCyc_GH9O_322_MONOMER, SU5_02334, SU5_02335, MetaCyc_GH9O_1516_MONOMER, SU5_0263, SU5_074, MetaCyc_GH9O_524_MONOMER, MetaCyc_GH9O_4043_MONOMER, MetaCyc_GH9O_512_MONOMER